Sulfur metabolism in Mycolicibacterium fortuitum
Subsystem of Mycobacterium_fortuitum_subsp_fortuitum_DSM_46621 (opencobra/cobratoolbox), a genome-scale metabolic model of Mycolicibacterium fortuitum. It holds 10 reactions and 21 genes.

1. Adenosine phosphosulfate reductase (2-demethylmenaquinone) (APSRdmq)
   2-Demethylmenaquinol 8 + Phosphoadenosine phosphosulfate → 2-Demethylmenaquinone 8 + 2 proton + adenosine 3,5-bismonophosphate(4-) + Sulfite  (cytosol)
   Genes: 1214102.3.peg.4768 and 1214102.3.peg.4772

2. AMP,sulfite:(FAD) oxidoreductase (AMPSO3OX)
   AMP + Flavin adenine dinucleotide oxidized + 2 proton + Sulfite ⇌ 5-adenylyl sulfate(2-) + Flavin adenine dinucleotide reduced  (cytosol)
   Genes: unknown gene and g.25575.CDS.4304

3. Sulfite reductase (ferredoxin) (FXXRDO)
   3 Oxidized ferredoxin + 3 Water + Hydrogen sulfide ⇌ 3 Reduced ferredoxin + 2 proton + Sulfite  (cytosol)
   Genes: g.25575.CDS.951

4. Thiosulfate thiol sulfurtransferase (TSULST)
   2 Reduced glutathione + thiosulfate(2-) ⇌ Oxidized glutathione + Hydrogen sulfide + Sulfite  (cytosol)
   Genes: g.25575.CDS.4040 or g.25575.CDS.934

5. Adenosine phosphosulfate reductase (Menaquinol) (APSRmq)
   Menaquinol 8 + Phosphoadenosine phosphosulfate → 2 proton + Menaquinone 8 + adenosine 3,5-bismonophosphate(4-) + Sulfite  (cytosol)
   Genes: 1214102.3.peg.99

6. Sulfate adenyltransferase (SADT2), EC 2.7.7.4
   ATP + GTP + Water + sulfate → 5-adenylyl sulfate(2-) + GDP + hydrogenphosphate + Diphosphate  (cytosol)
   Genes: 1214102.3.peg.523 or 1214102.3.peg.524 or 1214102.3.peg.5568 or 1214102.3.peg.5569

7. Taurine dioxygenase (TAUDO), EC 1.14.11.17
   2-Oxoglutarate + O2 + Taurine → Aminoacetaldehyde + carbon dioxide + proton + Sulfite + Succinate  (cytosol)
   Genes: g.25575.CDS.3780 or g.25575.CDS.4450 or g.25575.CDS.4236 or g.25575.CDS.2253

8. FMN-dependent monooxygenase taurine (TFMO2)
   Reduced FMN + O2 + Taurine → Aminoacetaldehyde + FMN + Water + proton + Sulfite  (cytosol)
   Genes: g.25575.CDS.1028

9. AMP,sulfite:thioredoxin-disulfide oxidoreductase(adenosine-5-phosphosulfate-forming) (PAAMOR)
   Water + Phosphoadenosine phosphosulfate + Reduced thioredoxin → AMP + 2 proton + hydrogenphosphate + Sulfite + Oxidized thioredoxin  (cytosol)
   Genes: g.25575.CDS.982 and g.25575.CDS.982

10. Thioredoxin reductase (EC 1.8.1.9) (TRDRr)
   proton + Nicotinamide adenine dinucleotide phosphate - reduced + Oxidized thioredoxin ⇌ Nicotinamide adenine dinucleotide phosphate + Reduced thioredoxin  (cytosol)
   Genes: g.25575.CDS.4350 or g.25575.CDS.4987 or g.25575.CDS.4615 or g.25575.CDS.5019